# Microbial metabolism in diverse environments - Cysteiniphilum sp. QT6929
KEGG pathway cys01120
Organism: Cysteiniphilum sp. QT6929 (Prokaryotes > Bacteria > other Gammaproteobacteria > Cysteiniphilum)
Genes are placed on KEGG's reference pathway by orthology. The organism may not use every step.
Class: Pathway map

Pentose phosphate pathway (Pentose phosphate cycle) (module M00004, complete in this genome)
1) beta-D-Glucose 6-phosphate <=> D-Glucono-1,5-lactone 6-phosphate. beta-D-Glucose 6-phosphate + NADP+ <=> D-Glucono-1,5-lactone 6-phosphate + NADPH + H+ (R02736, EC 1.1.1.363, 1.1.1.49). Catalysed by glucose-6-phosphate 1-dehydrogenase: zwf (NYP54_04140). Alternatively: beta-D-Glucose 6-phosphate + NAD+ <=> D-Glucono-1,5-lactone 6-phosphate + NADH + H+ (R10907, EC 1.1.1.363). Catalysed by glucose-6-phosphate 1-dehydrogenase: zwf.
2) D-Glucono-1,5-lactone 6-phosphate <=> 6-Phospho-D-gluconate. D-Glucono-1,5-lactone 6-phosphate + H2O <=> 6-Phospho-D-gluconate (R02035, EC 3.1.1.31). Catalysed by 6-phosphogluconolactonase: pgl (NYP54_04135).
3) 6-Phospho-D-gluconate <=> D-Ribulose 5-phosphate. 6-Phospho-D-gluconate + NADP+ <=> D-Ribulose 5-phosphate + CO2 + NADPH + H+ (R01528, EC 1.1.1.44). Catalysed by 6-phosphogluconate dehydrogenase: gnd (NYP54_09175). Alternatively: 6-Phospho-D-gluconate + NAD+ <=> D-Ribulose 5-phosphate + CO2 + NADH + H+ (R10221, EC 1.1.1.343). Catalysed by 6-phosphogluconate dehydrogenase: gnd.
4) D-Ribulose 5-phosphate <=> D-Xylulose 5-phosphate (R01529, EC 5.1.3.1). Catalysed by ribulose-phosphate 3-epimerase: rpe (NYP54_01085).
5) From the product of step 3: D-Ribulose 5-phosphate <=> D-Ribose 5-phosphate. D-Ribose 5-phosphate <=> D-Ribulose 5-phosphate (R01056, EC 5.3.1.6). Catalysed by ribose 5-phosphate isomerase A: rpiA (NYP54_07605).
6) D-Ribose 5-phosphate + D-Xylulose 5-phosphate <=> Sedoheptulose 7-phosphate + D-Glyceraldehyde 3-phosphate. Sedoheptulose 7-phosphate + D-Glyceraldehyde 3-phosphate <=> D-Ribose 5-phosphate + D-Xylulose 5-phosphate (R01641, EC 2.2.1.1). Catalysed by transketolase: tkt (NYP54_10660).
7) Sedoheptulose 7-phosphate + D-Glyceraldehyde 3-phosphate <=> D-Erythrose 4-phosphate + D-Fructose 6-phosphate (R08575, EC 2.2.1.2). Catalysed by transaldolase: tal (NYP54_00305), NYP54_09300.
8) D-Erythrose 4-phosphate + D-Xylulose 5-phosphate <=> D-Fructose 6-phosphate + D-Glyceraldehyde 3-phosphate. D-Fructose 6-phosphate + D-Glyceraldehyde 3-phosphate <=> D-Erythrose 4-phosphate + D-Xylulose 5-phosphate (R01067, EC 2.2.1.1). Catalysed by transketolase: tkt.
9) D-Fructose 6-phosphate <=> alpha-D-Glucose 6-phosphate. alpha-D-Glucose 6-phosphate <=> D-Fructose 6-phosphate (R13199, EC 5.3.1.9). Catalysed by glucose-6-phosphate isomerase: pgi (NYP54_04130).
10) alpha-D-Glucose 6-phosphate <=> beta-D-Glucose 6-phosphate (R02739, EC 5.3.1.9). Catalysed by glucose-6-phosphate isomerase: pgi.

Phosphate acetyltransferase-acetate kinase pathway, acetyl-CoA => acetate (module M00579, complete in this genome)
1) Acetyl-CoA <=> Acetyl phosphate. Acetyl-CoA + Orthophosphate <=> CoA + Acetyl phosphate (R00230, EC 2.3.1.8). Catalysed by phosphate acetyltransferase: pta (NYP54_04350).
2) Acetyl phosphate <=> Acetate. ATP + Acetate <=> ADP + Acetyl phosphate (R00315, EC 2.7.2.1). Catalysed by acetate kinase: NYP54_04345.

CAM (Crassulacean acid metabolism), dark (module M00168, complete in this genome)
1) Phosphoenolpyruvate + CO2 <=> Oxaloacetate. Orthophosphate + Oxaloacetate <=> H2O + Phosphoenolpyruvate + CO2 (R00345, EC 4.1.1.31). Catalysed by phosphoenolpyruvate carboxylase: ppc (NYP54_04255).
2) Oxaloacetate <=> (S)-Malate. (S)-Malate + NAD+ <=> Oxaloacetate + NADH + H+ (R00342, EC 1.1.1.37). Catalysed by malate dehydrogenase: NYP54_10585.

Reductive pentose phosphate cycle (Calvin cycle) (module M00165, partly present)
1) CO2 + D-Ribulose 1,5-bisphosphate <=> 3-Phospho-D-glycerate. Reaction R00024. No gene is listed for this step.
2) 3-Phospho-D-glycerate <=> 3-Phospho-D-glyceroyl phosphate. ATP + 3-Phospho-D-glycerate <=> ADP + 3-Phospho-D-glyceroyl phosphate (R01512, EC 2.7.2.3). Catalysed by phosphoglycerate kinase: NYP54_10670.
3) 3-Phospho-D-glyceroyl phosphate <=> D-Glyceraldehyde 3-phosphate. D-Glyceraldehyde 3-phosphate + Orthophosphate + NAD+ <=> 3-Phospho-D-glyceroyl phosphate + NADH + H+ (R01061, EC 1.2.1.12). Catalysed by glyceraldehyde 3-phosphate dehydrogenase (phosphorylating): gap (NYP54_10665).
4) D-Glyceraldehyde 3-phosphate <=> Glycerone phosphate (R01015, EC 5.3.1.1). Catalysed by triosephosphate isomerase (TIM): tpiA (NYP54_08835).
5) D-Glyceraldehyde 3-phosphate + Glycerone phosphate <=> D-Fructose 1,6-bisphosphate. D-Fructose 1,6-bisphosphate <=> Glycerone phosphate + D-Glyceraldehyde 3-phosphate (R01068, EC 4.1.2.13). Catalysed by fructose-bisphosphate aldolase, class II: fba (NYP54_10680).
6) D-Fructose 1,6-bisphosphate <=> D-Fructose 6-phosphate. D-Fructose 1,6-bisphosphate + H2O <=> D-Fructose 6-phosphate + Orthophosphate (R00762, EC 3.1.3.11). Catalysed by fructose-1,6-bisphosphatase II: glpX (NYP54_08820).
7) D-Fructose 6-phosphate + D-Glyceraldehyde 3-phosphate <=> D-Erythrose 4-phosphate + D-Xylulose 5-phosphate. Reaction R01067 (tkt), as in step 8 of module M00004.
8) D-Erythrose 4-phosphate + Glycerone phosphate <=> Sedoheptulose 1,7-bisphosphate. Sedoheptulose 1,7-bisphosphate <=> Glycerone phosphate + D-Erythrose 4-phosphate (R01829, EC 4.1.2.13). Catalysed by fructose-bisphosphate aldolase, class II: fba.
9) From the product of step 7: D-Erythrose 4-phosphate + D-Fructose 6-phosphate <=> Sedoheptulose 7-phosphate + D-Glyceraldehyde 3-phosphate. Reaction R08575 (tal, NYP54_09300), as in step 7 of module M00004.
10) From the product of step 8: Sedoheptulose 1,7-bisphosphate <=> Sedoheptulose 7-phosphate. Reaction R01845. No gene is listed for this step.
11) Sedoheptulose 7-phosphate + D-Glyceraldehyde 3-phosphate <=> D-Ribose 5-phosphate + D-Xylulose 5-phosphate. Reaction R01641 (tkt), as in step 6 of module M00004.
12) D-Ribose 5-phosphate <=> D-Ribulose 5-phosphate. Reaction R01056 (rpiA), as in step 5 of module M00004.
13) From the product of step 11: D-Xylulose 5-phosphate <=> D-Ribulose 5-phosphate. Reaction R01529 (rpe), as in step 4 of module M00004.
14) D-Ribulose 5-phosphate <=> D-Ribulose 1,5-bisphosphate. Reaction R01523. No gene is listed for this step.

Reductive citrate cycle (Arnon-Buchanan cycle) (module M00173, partly present)
1) Acetyl-CoA <=> Pyruvate. Reaction R01196 or R10866. No gene is listed for this step.
2) Pyruvate <=> Phosphoenolpyruvate. Reaction R00199 or R00206. No gene is listed for this step.
3) Phosphoenolpyruvate <=> Oxaloacetate. Reaction R00345 (ppc), as in step 1 of module M00168.
4) Oxaloacetate <=> (S)-Malate. Reaction R00342 (NYP54_10585), as in step 2 of module M00168.
5) (S)-Malate <=> Fumarate. (S)-Malate <=> Fumarate + H2O (R01082, EC 4.2.1.2). Catalysed by fumarate hydratase, class I: NYP54_09060; fumarate hydratase, class II: fumC (NYP54_00500).
6) Fumarate <=> Succinate. Quinone + Succinate <=> Hydroquinone + Fumarate (R02164, EC 1.3.5.1). Catalysed by succinate dehydrogenase flavoprotein subunit: sdhA (NYP54_03605); succinate dehydrogenase iron-sulfur subunit: NYP54_03600; succinate dehydrogenase cytochrome b subunit: sdhC (NYP54_03615); succinate dehydrogenase membrane anchor subunit: sdhD (NYP54_03610).
7) Succinate <=> Succinyl-CoA. ATP + Succinate + CoA <=> ADP + Orthophosphate + Succinyl-CoA (R00405, EC 6.2.1.5). Catalysed by succinyl-CoA synthetase alpha subunit: sucD (NYP54_07445).
8) Succinyl-CoA <=> 2-Oxoglutarate. Reaction R01197. No gene is listed for this step.
9) 2-Oxoglutarate <=> Isocitrate. Isocitrate + NADP+ <=> 2-Oxoglutarate + CO2 + NADPH + H+ (R00267, EC 1.1.1.42). Catalysed by isocitrate dehydrogenase: NYP54_05635.
10) Isocitrate <=> cis-Aconitate. Isocitrate <=> cis-Aconitate + H2O (R01900, EC 4.2.1.3). Catalysed by aconitate hydratase: acnA (NYP54_05250).
11) cis-Aconitate <=> Citrate. Citrate <=> cis-Aconitate + H2O (R01325, EC 4.2.1.3). Catalysed by aconitate hydratase: acnA.
12) Citrate <=> (3S)-Citryl-CoA. Reaction R01322. No gene is listed for this step.
13) (3S)-Citryl-CoA <=> Oxaloacetate + Acetyl-CoA. Reaction R00354. No gene is listed for this step.

Further reactions
  Acetyl-CoA <=> Malonyl-CoA. ATP + Acetyl-CoA + HCO3- <=> ADP + Orthophosphate + Malonyl-CoA (R00742, EC 6.4.1.2). Catalysed by acetyl-CoA carboxylase, biotin carboxylase subunit: accC (NYP54_07930); acetyl-CoA carboxylase carboxyl transferase subunit alpha: NYP54_00950; acetyl-CoA carboxylase carboxyl transferase subunit beta: accD (NYP54_10285); acetyl-CoA carboxylase biotin carboxyl carrier protein: accB (NYP54_07935).
  (S)-3-Hydroxybutanoyl-CoA <=> Acetoacetyl-CoA. (S)-3-Hydroxybutanoyl-CoA + NAD+ <=> Acetoacetyl-CoA + NADH + H+ (R01975, EC 1.1.1.35). Catalysed by 3-hydroxyacyl-CoA dehydrogenase: NYP54_09245.
  Acetoacetyl-CoA <=> Acetyl-CoA. 2 Acetyl-CoA <=> CoA + Acetoacetyl-CoA (R00238, EC 2.3.1.16). Catalysed by acetyl-CoA acyltransferase: NYP54_09250.
  Oxaloacetate + Acetyl-CoA <=> Citrate. Citrate + CoA <=> Acetyl-CoA + H2O + Oxaloacetate (R00351, EC 2.3.3.1). Catalysed by citrate synthase: NYP54_05860.
  Isocitrate <=> Oxalosuccinate. Isocitrate + NADP+ <=> Oxalosuccinate + NADPH + H+ (R01899, EC 1.1.1.42). Catalysed by isocitrate dehydrogenase: NYP54_05635.
  Oxalosuccinate <=> 2-Oxoglutarate. Oxalosuccinate <=> 2-Oxoglutarate + CO2 (R00268, EC 1.1.1.42). Catalysed by isocitrate dehydrogenase: NYP54_05635.
  5-Aminopentanoate <=> 5-Oxopentanoate. 5-Aminopentanoate + 2-Oxoglutarate <=> 5-Oxopentanoate + L-Glutamate (R02274, EC 2.6.1.48). Catalysed by 4-aminobutyrate aminotransferase / (S)-3-amino-2-methylpropionate transaminase / 5-aminovalerate transaminase: NYP54_09875.
  5-Oxopentanoate <=> Glutarate. 5-Oxopentanoate + NAD+ + H2O <=> Glutarate + NADH + H+ (R02401, EC 1.2.1.20). Catalysed by succinate-semialdehyde dehydrogenase / glutarate-semialdehyde dehydrogenase: NYP54_09820.
  L-2-Aminoadipate 6-semialdehyde <=> L-2-Aminoadipate (R13037). Catalysed by L-aminoadipate-semialdehyde dehydrogenase: NYP54_09885.
  Glycine <=> L-Serine. 5,10-Methylenetetrahydrofolate + Glycine + H2O <=> Tetrahydrofolate + L-Serine (R00945, EC 2.1.2.1). Catalysed by glycine hydroxymethyltransferase: NYP54_09855.
  3-Oxoadipyl-CoA <=> Succinyl-CoA. Succinyl-CoA + Acetyl-CoA <=> CoA + 3-Oxoadipyl-CoA (R00829, EC 2.3.1.16). Catalysed by acetyl-CoA acyltransferase: NYP54_09250.
  Acetate <=> Acetyl-CoA. ATP + Acetate + CoA <=> AMP + Diphosphate + Acetyl-CoA (R00235, EC 6.2.1.1). Catalysed by acetyl-CoA synthetase: NYP54_00185, acs (NYP54_10695).
  10-Formyltetrahydrofolate <=> 5,10-Methenyltetrahydrofolate. 5,10-Methenyltetrahydrofolate + H2O <=> 10-Formyltetrahydrofolate + H+ (R01655, EC 3.5.4.9). Catalysed by methylenetetrahydrofolate dehydrogenase (NADP+) / methenyltetrahydrofolate cyclohydrolase: folD (NYP54_10820).
  5,10-Methenyltetrahydrofolate <=> 5,10-Methylenetetrahydrofolate. 5,10-Methylenetetrahydrofolate + NADP+ <=> 5,10-Methenyltetrahydrofolate + NADPH (R01220, EC 1.5.1.5). Catalysed by methylenetetrahydrofolate dehydrogenase (NADP+) / methenyltetrahydrofolate cyclohydrolase: folD.
  5,10-Methylenetetrahydrofolate <=> 5-Methyltetrahydrofolate. 5-Methyltetrahydrofolate + NAD+ <=> 5,10-Methylenetetrahydrofolate + NADH + H+ (R07168, EC 1.5.1.54). Catalysed by methylenetetrahydrofolate reductase (NADH): NYP54_06095.
  (2R)-3-Sulfolactate <=> 3-Sulfopyruvate. (2R)-3-Sulfolactate + NAD+ <=> 3-Sulfopyruvate + NADH + H+ (R07136, EC 1.1.1.37). Catalysed by malate dehydrogenase: NYP54_10585.
  D-Galactonate <=> 2-Dehydro-3-deoxy-D-galactonate. D-Galactonate <=> 2-Dehydro-3-deoxy-D-galactonate + H2O (R03033, EC 4.2.1.6). Catalysed by galactonate dehydratase: NYP54_06115.
  L-Aspartate <=> 4-Phospho-L-aspartate. ATP + L-Aspartate <=> ADP + 4-Phospho-L-aspartate (R00480, EC 2.7.2.4). Catalysed by aspartate kinase: lysC (NYP54_05760); bifunctional aspartokinase / homoserine dehydrogenase 1: thrA (NYP54_11200).
  4-Phospho-L-aspartate <=> L-Aspartate 4-semialdehyde. L-Aspartate 4-semialdehyde + Orthophosphate + NADP+ <=> 4-Phospho-L-aspartate + NADPH + H+ (R02291, EC 1.2.1.11). Catalysed by aspartate-semialdehyde dehydrogenase: asd (NYP54_10705).
  Oxaloacetate <=> Phosphoenolpyruvate. ATP + Oxaloacetate <=> ADP + Phosphoenolpyruvate + CO2 (R00341, EC 4.1.1.49). Catalysed by phosphoenolpyruvate carboxykinase (ATP): pckA (NYP54_02475).
  (Z)-But-2-ene-1,2,3-tricarboxylate <=> (2S,3R)-3-Hydroxybutane-1,2,3-tricarboxylate. (2S,3R)-3-Hydroxybutane-1,2,3-tricarboxylate <=> (Z)-But-2-ene-1,2,3-tricarboxylate + H2O (R04425, EC 4.2.1.99). Catalysed by aconitate hydratase A / 2-methylisocitrate dehydratase: acnA.
  Fumarate + Acetoacetate <=> 4-Fumarylacetoacetate. Acetoacetate + Fumarate <=> 4-Fumarylacetoacetate + H2O (R01364, EC 3.7.1.2). Catalysed by fumarylacetoacetase: fahA (NYP54_00375).
  Pyruvate <=> Phosphoenolpyruvate. ATP + Pyruvate <=> ADP + Phosphoenolpyruvate (R00200, EC 2.7.1.40). Catalysed by pyruvate kinase: pyk (NYP54_10675).
  Pyruvate <=> Acetyl-CoA. Pyruvate + CoA + NAD+ <=> Acetyl-CoA + CO2 + NADH + H+ (R00209, EC 1.2.1.104). Catalysed by pyruvate dehydrogenase E1 component: aceE (NYP54_02860); dihydrolipoyl dehydrogenase: lpdA (NYP54_02850); pyruvate dehydrogenase E2 component (dihydrolipoyllysine-residue acetyltransferase): aceF (NYP54_02855).
  Succinate semialdehyde <=> Succinate. Succinate semialdehyde + NAD+ + H2O <=> Succinate + NADH + H+ (R00713, EC 1.2.1.16). Catalysed by succinate-semialdehyde dehydrogenase / glutarate-semialdehyde dehydrogenase: NYP54_09820.
  Succinate semialdehyde <=> Succinate. Succinate semialdehyde + NADP+ + H2O <=> Succinate + NADPH + H+ (R00714, EC 1.2.1.16, 1.2.1.79). Catalysed by succinate-semialdehyde dehydrogenase / glutarate-semialdehyde dehydrogenase: NYP54_09820.
  L-Glutamate <=> 2-Oxoglutarate. L-Glutamate + NAD+ + H2O <=> 2-Oxoglutarate + Ammonia + NADH + H+ (R00243, EC 1.4.1.2). Catalysed by glutamate dehydrogenase: NYP54_00655.
  2-Oxoglutarate <=> Succinyl-CoA. 2-Oxoglutarate + CoA + NAD+ <=> Succinyl-CoA + CO2 + NADH + H+ (R08549, EC 1.2.1.105). Catalysed by 2-oxoglutarate dehydrogenase E1 component: NYP54_03595; dihydrolipoyl dehydrogenase: lpdA; 2-oxoglutarate dehydrogenase E2 component (dihydrolipoamide succinyltransferase): odhB (NYP54_03585).
  4-Aminobutanoate <=> Succinate semialdehyde. 4-Aminobutanoate + 2-Oxoglutarate <=> Succinate semialdehyde + L-Glutamate (R01648, EC 2.6.1.19). Catalysed by 4-aminobutyrate aminotransferase / (S)-3-amino-2-methylpropionate transaminase / 5-aminovalerate transaminase: NYP54_09875.
  L-Glutamate <=> L-Glutamyl-tRNA(Glu). tRNA(Glu) + L-Glutamate + ATP <=> L-Glutamyl-tRNA(Glu) + Diphosphate + AMP (R05578, EC 6.1.1.17). Catalysed by glutamyl-tRNA synthetase: gltX (NYP54_08690).
  L-Glutamyl-tRNA(Glu) <=> (S)-4-Amino-5-oxopentanoate. L-Glutamyl-tRNA(Glu) + NADPH + H+ <=> (S)-4-Amino-5-oxopentanoate + tRNA(Glu) + NADP+ (R04109, EC 1.2.1.70). Catalysed by glutamyl-tRNA reductase: hemA (NYP54_06980).
  (S)-4-Amino-5-oxopentanoate <=> 5-Aminolevulinate. 5-Aminolevulinate <=> (S)-4-Amino-5-oxopentanoate (R02272, EC 5.4.3.8). Catalysed by glutamate-1-semialdehyde 2,1-aminomutase: hemL (NYP54_03175).
  5-Aminolevulinate <=> Porphobilinogen. 2 5-Aminolevulinate <=> Porphobilinogen + 2 H2O (R00036, EC 4.2.1.24). Catalysed by porphobilinogen synthase: hemB (NYP54_11190).
  Porphobilinogen <=> Hydroxymethylbilane. 4 Porphobilinogen + H2O <=> Hydroxymethylbilane + 4 Ammonia (R00084, EC 2.5.1.61). Catalysed by hydroxymethylbilane synthase: hemC (NYP54_07660).
  Hydroxymethylbilane <=> Uroporphyrinogen III. Hydroxymethylbilane <=> Uroporphyrinogen III + H2O (R03165, EC 4.2.1.75). Catalysed by uroporphyrinogen-III synthase: NYP54_04775.
  3-Phospho-D-glycerate <=> 3-Phosphonooxypyruvate. 3-Phospho-D-glycerate + NAD+ <=> 3-Phosphonooxypyruvate + NADH + H+ (R01513, EC 1.1.1.95). Catalysed by D-3-phosphoglycerate dehydrogenase / 2-oxoglutarate reductase: serA (NYP54_09185).
  D-Ribose 5-phosphate <=> 5-Phospho-alpha-D-ribose 1-diphosphate. ATP + D-Ribose 5-phosphate <=> AMP + 5-Phospho-alpha-D-ribose 1-diphosphate (R01049, EC 2.7.6.1). Catalysed by ribose-phosphate pyrophosphokinase: NYP54_04080.
  L-Serine <=> 5,10-Methylenetetrahydromethanopterin. L-Serine + 5,6,7,8-Tetrahydromethanopterin <=> 5,10-Methylenetetrahydromethanopterin + Glycine + H2O (R09099, EC 2.1.2.1). Catalysed by glycine hydroxymethyltransferase: NYP54_09855.
  2-Phospho-D-glycerate <=> 3-Phospho-D-glycerate (R01518, EC 5.4.2.12). Catalysed by 2,3-bisphosphoglycerate-independent phosphoglycerate mutase: gpmI (NYP54_05890).
  alpha-D-Glucose 6-phosphate <=> beta-D-Fructose 6-phosphate (R02740, EC 5.3.1.9). Catalysed by glucose-6-phosphate isomerase: pgi.
  Homogentisate <=> 4-Maleylacetoacetate. Homogentisate + Oxygen <=> 4-Maleylacetoacetate (R02519, EC 1.13.11.5). Catalysed by homogentisate 1,2-dioxygenase: hmgA (NYP54_00370).
  4-Maleylacetoacetate <=> 4-Fumarylacetoacetate (R03181, EC 5.2.1.2). Catalysed by maleylacetoacetate isomerase: maiA (NYP54_00365).
  4-Hydroxybenzoate <=> Phenol. 4-Hydroxybenzoate <=> Phenol + CO2 (R01238, EC 4.1.1.61). Catalysed by flavin prenyltransferase: NYP54_02805.
  L-Aspartate 4-semialdehyde <=> (2S,4S)-4-Hydroxy-2,3,4,5-tetrahydrodipicolinate. L-Aspartate 4-semialdehyde + Pyruvate <=> (2S,4S)-4-Hydroxy-2,3,4,5-tetrahydrodipicolinate + H2O (R10147, EC 4.3.3.7). Catalysed by 4-hydroxy-tetrahydrodipicolinate synthase: dapA (NYP54_05750).
  3-Hydroxypimeloyl-CoA <=> 3-Oxopimeloyl-CoA. 3-Hydroxypimeloyl-CoA + NAD+ <=> 3-Oxopimeloyl-CoA + NADH + H+ (R05305, EC 1.1.1.35). Catalysed by 3-hydroxyacyl-CoA dehydrogenase: NYP54_09245.
  3-Oxopimeloyl-CoA <=> Glutaryl-CoA. 3-Oxopimeloyl-CoA + CoA <=> Glutaryl-CoA + Acetyl-CoA (R05586, EC 2.3.1.16). Catalysed by acetyl-CoA acyltransferase: NYP54_09250.
  Ammonia <=> L-Glutamine. ATP + L-Glutamate + Ammonia <=> ADP + Orthophosphate + L-Glutamine (R00253, EC 6.3.1.2). Catalysed by glutamine synthetase: glnA (NYP54_06480).
  Thiosulfate <=> Sulfite. Thiosulfate + Cyanide ion <=> Sulfite + Thiocyanate (R01931, EC 2.8.1.1). Catalysed by thiosulfate/3-mercaptopyruvate sulfurtransferase: NYP54_03160, NYP54_05870.
  D-Glucose 1-phosphate <=> UDP-glucose. UTP + D-Glucose 1-phosphate <=> Diphosphate + UDP-glucose (R00289, EC 2.7.7.9). Catalysed by UTP--glucose-1-phosphate uridylyltransferase: galU (NYP54_08515).
  UDP-glucose <=> UDP-glucuronate. UDP-glucose + H2O + 2 NAD+ <=> UDP-glucuronate + 2 NADH + 2 H+ (R00286, EC 1.1.1.22). Catalysed by UDPglucose 6-dehydrogenase: NYP54_08395.
  O-Phospho-L-serine <=> L-Serine. O-Phospho-L-serine + H2O <=> L-Serine + Orthophosphate (R00582, EC 3.1.3.3). Catalysed by phosphoserine phosphatase: NYP54_10405.
  D-Fructose 1-phosphate <=> Glycerone phosphate. D-Fructose 1-phosphate <=> Glycerone phosphate + D-Glyceraldehyde (R02568, EC 4.1.2.13). Catalysed by fructose-bisphosphate aldolase, class II: fba.
  beta-D-Glucose <=> beta-D-Glucose 6-phosphate. ATP + beta-D-Glucose <=> ADP + beta-D-Glucose 6-phosphate (R01600, EC 2.7.1.2). Catalysed by glucokinase: NYP54_01315; glucokinase: NYP54_08270.
  alpha-D-Glucose <=> alpha-D-Glucose 6-phosphate. ATP + alpha-D-Glucose <=> ADP + alpha-D-Glucose 6-phosphate (R01786, EC 2.7.1.2). Catalysed by glucokinase: NYP54_01315; glucokinase: NYP54_08270.
  D-Glucose 1-phosphate <=> alpha-D-Glucose 6-phosphate (R00959, EC 5.4.2.2). Catalysed by phosphomannomutase / phosphoglucomutase: NYP54_03690.
  Butanoyl-CoA <=> Crotonoyl-CoA. Butanoyl-CoA + NAD+ <=> Crotonoyl-CoA + NADH + H+ (R01171, EC 1.3.1.44). Catalysed by enoyl-[acyl-carrier protein] reductase / trans-2-enoyl-CoA reductase (NAD+): NYP54_10070.
  L-Homoserine <=> O-Phospho-L-homoserine. ATP + L-Homoserine <=> ADP + O-Phospho-L-homoserine (R01771, EC 2.7.1.39). Catalysed by homoserine kinase: NYP54_11210.
  O-Phospho-L-homoserine <=> L-Threonine. O-Phospho-L-homoserine + H2O <=> L-Threonine + Orthophosphate (R01466, EC 4.2.3.1). Catalysed by threonine synthase: thrC (NYP54_09140), thrC (NYP54_11215).
  L-Homoserine <=> L-Aspartate 4-semialdehyde. L-Homoserine + NAD+ <=> L-Aspartate 4-semialdehyde + NADH + H+ (R01773, EC 1.1.1.3). Catalysed by bifunctional aspartokinase / homoserine dehydrogenase 1: thrA.
  L-Homoserine <=> L-Aspartate 4-semialdehyde. L-Homoserine + NADP+ <=> L-Aspartate 4-semialdehyde + NADPH + H+ (R01775, EC 1.1.1.3). Catalysed by bifunctional aspartokinase / homoserine dehydrogenase 1: thrA.
  LL-2,6-Diaminoheptanedioate <=> meso-2,6-Diaminoheptanedioate (R02735, EC 5.1.1.7). Catalysed by diaminopimelate epimerase: dapF (NYP54_05505).
  meso-2,6-Diaminoheptanedioate <=> L-Lysine. meso-2,6-Diaminoheptanedioate <=> L-Lysine + CO2 (R00451, EC 4.1.1.20). Catalysed by diaminopimelate decarboxylase: NYP54_05740.
  7-Methyl-3-oxo-6-octenoyl-CoA <=> 5-Methylhex-4-enoyl-CoA + Acetyl-CoA. 7-Methyl-3-oxo-6-octenoyl-CoA + CoA <=> 5-Methylhex-4-enoyl-CoA + Acetyl-CoA (R08091, EC 2.3.1.16). Catalysed by acetyl-CoA acyltransferase: NYP54_09250.
  5-Methyl-3-oxo-4-hexenoyl-CoA <=> 3-Methylcrotonyl-CoA. 5-Methyl-3-oxo-4-hexenoyl-CoA + CoA <=> 3-Methylcrotonyl-CoA + Acetyl-CoA (R08095, EC 2.3.1.16). Catalysed by acetyl-CoA acyltransferase: NYP54_09250.
  O-Phospho-L-serine <=> 3-Phosphonooxypyruvate. O-Phospho-L-serine + 2-Oxoglutarate <=> 3-Phosphonooxypyruvate + L-Glutamate (R04173, EC 2.6.1.52). Catalysed by phosphoserine aminotransferase: serC (NYP54_05550).
  2,3,4,5-Tetrahydrodipicolinate <=> (2S,4S)-4-Hydroxy-2,3,4,5-tetrahydrodipicolinate. 2,3,4,5-Tetrahydrodipicolinate + NAD+ + H2O <=> (2S,4S)-4-Hydroxy-2,3,4,5-tetrahydrodipicolinate + NADH + H+ (R04198, EC 1.17.1.8). Catalysed by 4-hydroxy-tetrahydrodipicolinate reductase: NYP54_05755.
  2,3,4,5-Tetrahydrodipicolinate <=> (2S,4S)-4-Hydroxy-2,3,4,5-tetrahydrodipicolinate. 2,3,4,5-Tetrahydrodipicolinate + NADP+ + H2O <=> (2S,4S)-4-Hydroxy-2,3,4,5-tetrahydrodipicolinate + NADPH + H+ (R04199, EC 1.17.1.8). Catalysed by 4-hydroxy-tetrahydrodipicolinate reductase: NYP54_05755.
  2,3,4,5-Tetrahydrodipicolinate <=> N-Succinyl-2-L-amino-6-oxoheptanedioate. Succinyl-CoA + 2,3,4,5-Tetrahydrodipicolinate + H2O <=> CoA + N-Succinyl-2-L-amino-6-oxoheptanedioate (R04365, EC 2.3.1.117). Catalysed by 2,3,4,5-tetrahydropyridine-2,6-dicarboxylate N-succinyltransferase: NYP54_05745.
  N-Succinyl-LL-2,6-diaminoheptanedioate <=> N-Succinyl-2-L-amino-6-oxoheptanedioate. N-Succinyl-LL-2,6-diaminoheptanedioate + 2-Oxoglutarate <=> N-Succinyl-2-L-amino-6-oxoheptanedioate + L-Glutamate (R04475, EC 2.6.1.17). Catalysed by acetylornithine/N-succinyldiaminopimelate aminotransferase: NYP54_04605.
  Benzoylacetyl-CoA <=> Benzoyl-CoA. Benzoylacetyl-CoA + CoA <=> Benzoyl-CoA + Acetyl-CoA (R05506, EC 2.3.1.16). Catalysed by acetyl-CoA acyltransferase: NYP54_09250.
  3,24-Dioxocholest-4-en-26-oyl-CoA <=> 3-Oxochol-4-en-24-oyl-CoA. 3,24-Dioxocholest-4-en-26-oyl-CoA + CoA <=> 3-Oxochol-4-en-24-oyl-CoA + Propanoyl-CoA (R13467, EC 2.3.1.16). Catalysed by acetyl-CoA acyltransferase: NYP54_09250.
  3,22-Dioxochol-4-en-24-oyl-CoA <=> 3-Oxopregnene-20-carboxyl-CoA. 3,22-Dioxochol-4-en-24-oyl-CoA + CoA <=> 3-Oxopregnene-20-carboxyl-CoA + Acetyl-CoA (R13471, EC 2.3.1.16). Catalysed by acetyl-CoA acyltransferase: NYP54_09250.
  3-[(3aS,4S,5R,7aS)-5-Hydroxy-7a-methyl-1-oxooctahydro-1H-inden-4-yl]-3-oxopropanoyl-CoA <=> (3aS,4S,5R,7aS)-5-Hydroxy-7a-methyl-1-oxooctahydro-1H-indene-4-carboxyl-CoA + Acetyl-CoA. 3-[(3aS,4S,5R,7aS)-5-Hydroxy-7a-methyl-1-oxooctahydro-1H-inden-4-yl]-3-oxopropanoyl-CoA + CoA <=> (3aS,4S,5R,7aS)-5-Hydroxy-7a-methyl-1-oxooctahydro-1H-indene-4-carboxyl-CoA + Acetyl-CoA (R13479, EC 2.3.1.16). Catalysed by acetyl-CoA acyltransferase: NYP54_09250.
  9-Carboxy-6-methyl-3,7-dioxononanoyl-CoA <=> 7-Carboxy-4-methyl-5-oxoheptanoyl-CoA. 9-Carboxy-6-methyl-3,7-dioxononanoyl-CoA + CoA <=> 7-Carboxy-4-methyl-5-oxoheptanoyl-CoA + Acetyl-CoA (R13483, EC 2.3.1.16). Catalysed by acetyl-CoA acyltransferase: NYP54_09250.

Modules complete in this genome
  Pentose phosphate pathway (Pentose phosphate cycle) (M00004)
  Pentose phosphate pathway, oxidative phase, glucose-6P => ribulose-5P (M00006)
  Pentose phosphate pathway, non-oxidative phase, fructose-6P => ribose-5P (M00007)
  Phosphate acetyltransferase-acetate kinase pathway, acetyl-CoA => acetate (M00579)
  CAM (Crassulacean acid metabolism), dark (M00168)

Related pathways
  Glycolysis / Gluconeogenesis; Citrate cycle (TCA cycle); Pentose phosphate pathway; Fructose and mannose metabolism; Purine metabolism; Glycine, serine and threonine metabolism; Lysine biosynthesis; Lysine degradation; Tyrosine metabolism; Phenylalanine metabolism; Benzoate degradation; Inositol phosphate metabolism; Pyruvate metabolism; Glyoxylate and dicarboxylate metabolism; Styrene degradation; Methane metabolism; Carbon fixation by Calvin cycle; Other carbon fixation pathways; Vitamin B6 metabolism; Nicotinate and nicotinamide metabolism; Pinene, camphor and geraniol degradation; Nitrogen metabolism
